Pathway: Carotenoid biosynthesis - Halobacterium salinarum R1
KEGG pathway hsl00906
Organism: Halobacterium salinarum R1 (Prokaryotes > Archaea > Methanobacteriota > Halobacterium)
Genes are placed on KEGG's reference pathway by orthology. The organism may not use every step.
Class: Metabolism > Metabolism of terpenoids and polyketides

Bacterioruberin biosynthesis, archaea, lycopene => bacterioruberin (module M01041, complete in this genome)
1. Lycopene => Dihydroisopentenyldehydrorhodopin. Dimethylallyl diphosphate + Lycopene + H2O <=> Dihydroisopentenyldehydrorhodopin + Diphosphate (R12285, EC 2.5.1.150). Catalysed by lycopene elongase/hydratase (dihydrobisanhydrobacterioruberin-forming): lye (OE_3380R).
2. Dihydroisopentenyldehydrorhodopin => Isopentenyldehydrorhodopin. Dihydroisopentenyldehydrorhodopin + Acceptor <=> Isopentenyldehydrorhodopin + Reduced acceptor (R12708, EC 1.3.99.37). Catalysed by 1-hydroxy-2-isopentenylcarotenoid 3,4-desaturase: crtI1 (OE_3381R), crtI2 (OE_3468R).
3. Isopentenyldehydrorhodopin => Dihydrobisanhydrobacterioruberin. Dimethylallyl diphosphate + Isopentenyldehydrorhodopin + H2O <=> Dihydrobisanhydrobacterioruberin + Diphosphate (R12286, EC 2.5.1.150). Catalysed by lycopene elongase/hydratase (dihydrobisanhydrobacterioruberin-forming): lye.
4. Dihydrobisanhydrobacterioruberin => Bisanhydrobacterioruberin. Dihydrobisanhydrobacterioruberin + Acceptor <=> Bisanhydrobacterioruberin + Reduced acceptor (R12709, EC 1.3.99.37). Catalysed by 1-hydroxy-2-isopentenylcarotenoid 3,4-desaturase: crtI1, crtI2.
5. Bisanhydrobacterioruberin => Monoanhydrobacterioruberin. Monoanhydrobacterioruberin <=> Bisanhydrobacterioruberin + H2O (R12712, EC 4.2.1.161). Catalysed by bisanhydrobacterioruberin hydratase: OE_3377R.
6. Monoanhydrobacterioruberin => Bacterioruberin. Bacterioruberin <=> Monoanhydrobacterioruberin + H2O (R12711, EC 4.2.1.161). Catalysed by bisanhydrobacterioruberin hydratase: OE_3377R.

Zeaxanthin biosynthesis, lycopene => beta-carotene => zeaxanthin (module M01045, partly present)
1. Lycopene <=> gamma-Carotene (R05341, EC 5.5.1.19). Catalysed by lycopene beta-cyclase: crtY (OE_3983R).
2. gamma-Carotene <=> beta-Carotene (R03824, EC 5.5.1.19). Catalysed by lycopene beta-cyclase: crtY.
3. beta-Carotene => beta-Cryptoxanthin. Reaction R07558. No gene is listed for this step.
4. beta-Cryptoxanthin => Zeaxanthin. Reaction R07559. No gene is listed for this step.

Further reactions
* Geranylgeranyl diphosphate => Prephytoene diphosphate. 2 Geranylgeranyl diphosphate <=> Diphosphate + Prephytoene diphosphate (R02065, EC 2.5.1.32). Catalysed by 15-cis-phytoene synthase: crtB1 (OE_3093R), crtB2 (OE_3376F).
* Prephytoene diphosphate => 15-cis-Phytoene. Prephytoene diphosphate <=> Diphosphate + 15-cis-Phytoene (R04218, EC 2.5.1.32). Catalysed by 15-cis-phytoene synthase: crtB1, crtB2.
* Prephytoene diphosphate => 15-cis-Phytoene. Prephytoene diphosphate <=> all-trans-Phytoene + Diphosphate (R07270, EC 2.5.1.32). Catalysed by 15-cis-phytoene synthase: crtB1, crtB2.

Modules complete in this genome
* Bacterioruberin biosynthesis, archaea, lycopene => bacterioruberin (M01041)
